One subsystem of BF_RA (itsamit/BovineGut), a genome-scale metabolic model of an organism or community that the file does not name: 37 reactions and 31 genes.
The model file names no subsystems; reactions are grouped by the subsystem or pathway that their identifiers have in BiGG, VMH, KEGG or MetaCyc, so a group may be only a fragment of its pathway.

1. L arogenate NADP plus oxidoreductase, EC 1.3.1.78, 1.3.1.79
   Pretyrosine + NADP → L-Tyrosine + NADPH + CO2  (c0ra)
   Genes: fig|6666666.1104744.peg.1283

2. ATP:shikimate 3-phosphotransferase, EC 2.7.1.71
   Shikimate + ATP ⇌ 3-phosphoshikimate + ADP + H+  (c0ra)
   Genes: fig|6666666.1104744.peg.152

3. Shikimate NADP plus 3 oxidoreductase, EC 1.1.1.25, 1.1.1.282
   NADP + Shikimate ⇌ 3-Dehydroshikimate + NADPH + H+  (c0ra)
   Genes: fig|6666666.1104744.peg.21

4. prephenate hydro lyase decarboxylating phenylpyruvate forming, EC 4.2.1.51, 4.2.1.91
   Prephenate + H+ → Phenylpyruvate + H2O + CO2  (c0ra)
   Genes: fig|6666666.1104744.peg.3205

5. 5 O 1 Carboxyvinyl 3 phosphoshikimate phosphate lyase chorismate forming, EC 4.2.3.5
   5-O--1-Carboxyvinyl-3-phosphoshikimate → Phosphate + Chorismate  (c0ra)
   Genes: fig|6666666.1104744.peg.411

6. Chorismate pyruvate-lyase (amino-accepting), EC 4.1.3.27
   Chorismate + L-Glutamine → Anthranilate + Pyruvate + L-Glutamate + H+  (c0ra)
   Genes: (fig|6666666.1104744.peg.1867) and unknown gene

7. N 5 Phospho D ribosylanthranilate pyrophosphate phosphoribosyl transferase, EC 2.4.2.18
   Anthranilate + PRPP → PPi + H+ + N-5-phosphoribosyl-anthranilate  (c0ra)
   Genes: fig|6666666.1104744.peg.1866

8. N-(5-Phospho-beta-D-ribosyl)anthranilate ketol-isomerase, EC 5.3.1.24
   N-5-phosphoribosyl-anthranilate ⇌ 1-(2-carboxyphenylamino)-1-deoxyribulose 5-phosphate  (c0ra)
   Genes: fig|6666666.1104744.peg.2019

9. 1 2 Carboxyphenylamino 1 deoxy D ribulose 5 phosphate carboxy lyasecyclizing, EC 4.1.1.48
   H+ + 1-(2-carboxyphenylamino)-1-deoxyribulose 5-phosphate → H2O + CO2 + Indoleglycerol phosphate  (c0ra)
   Genes: fig|6666666.1104744.peg.1865

10. 1S 2R 1 C indol 3 ylglycerol 3 phosphate D glyceraldehyde 3 phosphate lyase, EC 4.1.2.8, 4.2.1.20
   Indoleglycerol phosphate ⇌ Glyceraldehyde3-phosphate + indol  (c0ra)
   Genes: (fig|6666666.1104744.peg.1863) and (fig|6666666.1104744.peg.1862)

11. L serine hydro lyase adding indole L tryptophan forming, EC 4.2.1.122, 4.2.1.20
   L-Serine + indol → L-Tryptophan + H2O  (c0ra)
   Genes: (fig|6666666.1104744.peg.1862) and (fig|6666666.1104744.peg.1863)

12. chorismate pyruvate lyase amino accepting anthranilate forming, EC 4.1.3.27
   NH3 + Chorismate → H2O + Pyruvate + H+ + Anthranilate  (c0ra)
   Genes: unknown gene and (fig|6666666.1104744.peg.1867)

13. Phosphoenolpyruvate D erythrose 4 phosphate C 1 carboxyvinyltransferase phosphate hydrolysing 2 carboxy 2 oxoethyl forming, EC 2.5.1.54, 4.1.2.15
   H2O + Phosphoenolpyruvate + D-Erythrose4-phosphate → Phosphate + DAHP  (c0ra)
   Genes: unknown gene and (fig|6666666.1104744.peg.253) and unknown gene

14. 2 Dehydro 3 deoxy D arabino heptonate 7 phosphate phosphate lyase cyclyzing, EC 4.2.3.4
   DAHP → 5-Dehydroquinate + Phosphate  (c0ra)
   Genes: fig|6666666.1104744.peg.404

15. 3-Dehydroquinate hydro-lyase, EC 4.2.1.10
   5-Dehydroquinate → H2O + 3-Dehydroshikimate  (c0ra)
   Genes: fig|6666666.1104744.peg.471

16. L-arogenate:NAD+ oxidoreductase, EC 1.3.1.43, 1.3.1.79
   NAD + Pretyrosine → NADH + CO2 + L-Tyrosine  (c0ra)
   Genes: fig|6666666.1104744.peg.1283

17. Prephenate:NAD+ oxidoreductase(decarboxylating), EC 1.3.1.12
   NAD + Prephenate → NADH + CO2 + p-hydroxyphenylpyruvate  (c0ra)

18. ATP:shikimate 3-phosphotransferase, EC 2.7.1.71
   Shikimate + ATP ⇌ 3-phosphoshikimate + ADP + H+  (c0bf)
   Genes: fig|6666666.1032887.peg.3744 or fig|6666666.1032887.peg.623

19. Phosphoenolpyruvate:3-phosphoshikimate 5-O-(1-carboxyvinyl)-transferase, EC 2.5.1.19
   Phosphoenolpyruvate + 3-phosphoshikimate ⇌ Phosphate + 5-O--1-Carboxyvinyl-3-phosphoshikimate  (c0bf)

20. 5 O 1 Carboxyvinyl 3 phosphoshikimate phosphate lyase chorismate forming, EC 4.2.3.5
   5-O--1-Carboxyvinyl-3-phosphoshikimate → Phosphate + Chorismate  (c0bf)
   Genes: fig|6666666.1032887.peg.41

21. Chorismate pyruvate-lyase (amino-accepting), EC 4.1.3.27
   Chorismate + L-Glutamine → Anthranilate + Pyruvate + L-Glutamate + H+  (c0bf)
   Genes: (fig|6666666.1032887.peg.937) and (fig|6666666.1032887.peg.938)

22. N 5 Phospho D ribosylanthranilate pyrophosphate phosphoribosyl transferase, EC 2.4.2.18
   Anthranilate + PRPP → PPi + H+ + N-5-phosphoribosyl-anthranilate  (c0bf)
   Genes: fig|6666666.1032887.peg.3305

23. N-(5-Phospho-beta-D-ribosyl)anthranilate ketol-isomerase, EC 5.3.1.24
   N-5-phosphoribosyl-anthranilate ⇌ 1-(2-carboxyphenylamino)-1-deoxyribulose 5-phosphate  (c0bf)
   Genes: fig|6666666.1032887.peg.3303

24. 1 2 Carboxyphenylamino 1 deoxy D ribulose 5 phosphate carboxy lyasecyclizing, EC 4.1.1.48
   H+ + 1-(2-carboxyphenylamino)-1-deoxyribulose 5-phosphate → H2O + CO2 + Indoleglycerol phosphate  (c0bf)
   Genes: fig|6666666.1032887.peg.3304

25. 1S 2R 1 C indol 3 ylglycerol 3 phosphate D glyceraldehyde 3 phosphate lyase, EC 4.1.2.8, 4.2.1.20
   Indoleglycerol phosphate ⇌ Glyceraldehyde3-phosphate + indol  (c0bf)
   Genes: (fig|6666666.1032887.peg.3302) and (fig|6666666.1032887.peg.3301)

26. L serine hydro lyase adding indole L tryptophan forming, EC 4.2.1.122, 4.2.1.20
   L-Serine + indol → L-Tryptophan + H2O  (c0bf)
   Genes: (fig|6666666.1032887.peg.3302) and (fig|6666666.1032887.peg.3301)

27. chorismate pyruvate lyase amino accepting anthranilate forming, EC 4.1.3.27
   NH3 + Chorismate → H2O + Pyruvate + H+ + Anthranilate  (c0bf)
   Genes: (fig|6666666.1032887.peg.937) and (fig|6666666.1032887.peg.938)

28. Chorismate pyruvatemutase, EC 5.4.99.5
   Chorismate → Prephenate  (c0bf)

29. Prephenate:NAD+ oxidoreductase(decarboxylating), EC 1.3.1.12
   Prephenate + NAD → p-hydroxyphenylpyruvate + NADH + CO2  (c0bf)
   Genes: fig|6666666.1032887.peg.2375

30. Prephenate:NADP+ oxidoreductase(decarboxylating), EC 1.3.1.13
   NADP + Prephenate → NADPH + CO2 + p-hydroxyphenylpyruvate  (c0bf)
   Genes: fig|6666666.1032887.peg.2375

31. prephenate hydro lyase decarboxylating phenylpyruvate forming, EC 4.2.1.51, 4.2.1.91
   H+ + Prephenate → Phenylpyruvate + H2O + CO2  (c0bf)
   Genes: fig|6666666.1032887.peg.957 or fig|6666666.1032887.peg.3545

32. L arogenate 2 oxoglutarate aminotransferase, EC 2.6.1.57, 2.6.1.78
   Pretyrosine + Oxaloacetate ⇌ L-Aspartate + Prephenate  (c0bf)
   Genes: fig|6666666.1032887.peg.4031

33. L arogenate hydro lyase decarboxylating L phenylalanine forming, EC 4.2.1.51, 4.2.1.91
   H+ + Pretyrosine → H2O + CO2 + L-Phenylalanine  (c0bf)
   Genes: fig|6666666.1032887.peg.3545

34. Phosphoenolpyruvate D erythrose 4 phosphate C 1 carboxyvinyltransferase phosphate hydrolysing 2 carboxy 2 oxoethyl forming, EC 2.5.1.54, 4.1.2.15
   H2O + Phosphoenolpyruvate + D-Erythrose4-phosphate → Phosphate + DAHP  (c0bf)
   Genes: unknown genes and (fig|6666666.1032887.peg.923)

35. 2 Dehydro 3 deoxy D arabino heptonate 7 phosphate phosphate lyase cyclyzing, EC 4.2.3.4
   DAHP → 5-Dehydroquinate + Phosphate  (c0bf)
   Genes: fig|6666666.1032887.peg.1113

36. 3-Dehydroquinate hydro-lyase, EC 4.2.1.10
   5-Dehydroquinate → 3-Dehydroshikimate + H2O  (c0bf)
   Genes: fig|6666666.1032887.peg.622

37. Shikimate:NADP+ 3-oxidoreductase, EC 1.1.1.25, 1.1.1.282
   NADP + Shikimate ⇌ NADPH + H+ + 3-Dehydroshikimate  (c0bf)

Subsystem: Phenylalanine, tyrosine and tryptophan biosynthesis